Pathway: Amino sugar and nucleotide sugar metabolism - Micromonospora sp. SH-82
KEGG pathway micn00520
Organism: Micromonospora sp. SH-82 (Prokaryotes > Bacteria > Actinomycetota > Micromonospora)
Derived from the reference map by orthology, which does not show that the pathway is active here.
Only part of this genome's gene assignments is listed here.
Class: Metabolism > Glycan biosynthesis and metabolism

UDP-Glc biosynthesis, Glc => UDP-Glc (module M00549, complete in this genome):
(1) alpha-D-Glucose => alpha-D-Glucose 6-phosphate. Polyphosphate + alpha-D-Glucose <=> Polyphosphate + alpha-D-Glucose 6-phosphate (R02189, EC 2.7.1.63). Catalysed by polyphosphate glucokinase: WHN02_02110.
(2) alpha-D-Glucose 6-phosphate <=> D-Glucose 1-phosphate. D-Glucose 1-phosphate <=> alpha-D-Glucose 6-phosphate (R00959, EC 5.4.2.2). Catalysed by phosphoglucomutase: pgm (WHN02_12915).
(3) D-Glucose 1-phosphate <=> UDP-glucose. Reaction R00289.

Further reactions:
* UDP-N-acetyl-alpha-D-glucosamine => UDP-N-acetyl-3-(1-carboxyvinyl)-D-glucosamine. Phosphoenolpyruvate + UDP-N-acetyl-alpha-D-glucosamine <=> UDP-N-acetyl-3-(1-carboxyvinyl)-D-glucosamine + Orthophosphate (R00660, EC 2.5.1.7). Catalysed by UDP-N-acetylglucosamine 1-carboxyvinyltransferase: murA (WHN02_24810), murA (WHN02_27260).
* alpha-D-Galactose => alpha-D-Galactose 1-phosphate. ATP + alpha-D-Galactose <=> ADP + alpha-D-Galactose 1-phosphate (R01092, EC 2.7.1.6). Catalysed by galactokinase: galK (WHN02_08375).
* UDP-N-acetyl-alpha-D-glucosamine <=> UDP-N-acetyl-D-mannosamine (R00420, EC 5.1.3.14). Catalysed by UDP-N-acetylglucosamine 2-epimerase (non-hydrolysing): wecB (WHN02_21415).
* Chitin => N-Acetyl-D-glucosamine. Chitin + H2O <=> N-Acetyl-D-glucosamine + Chitin (R01206, EC 3.2.1.14). Catalysed by chitinase: WHN02_24555.
* Chitin => Chitobiose. Chitin + H2O <=> Chitobiose + Chitin (R02334, EC 3.2.1.14). Catalysed by chitinase: WHN02_24555.
* D-Glucose 1-phosphate <=> ADP-glucose. ATP + D-Glucose 1-phosphate <=> Diphosphate + ADP-glucose (R00948, EC 2.7.7.27). Catalysed by glucose-1-phosphate adenylyltransferase: glgC (WHN02_12910).
* 1,4-beta-D-Xylan => D-Xylose. D-Xylose + 1,4-beta-D-Xylan <=> 1,4-beta-D-Xylan + H2O (R01433, EC 3.2.1.37). Catalysed by xylan 1,4-beta-xylosidase: WHN02_17630.

Modules complete in this genome:
* UDP-Glc biosynthesis, Glc => UDP-Glc (M00549)
* UDP-Gal biosynthesis, Gal => UDP-Gal (M00554)
